Vitamin B6 metabolism in Fusobacterium gonidiaformans 3-1-5R
Subsystem of AGORA 1.03 Fusobacterium gonidiaformans 3-1-5R, a genome-scale metabolic model of Fusobacterium gonidiaformans 3-1-5R. It holds 7 reactions and 4 genes.

reaction | equation | compartment | EC | gene rule | PMID
E4PD: Erythrose 4-phosphate dehydrogenase | D-Erythrose 4-phosphate + H2O + NAD+ <=> 4-Phospho-D-erythronate + 2 H+ + NADH | cytosol | 1.2.1.72 | 469605.3.peg.626 | -
PHTHRDH: NAD-dependent threonine 4-phosphate dehydrogenase | NAD+ + O-Phospho-4-hydroxy-L-threonine <=> 2-Amino-3-oxo-4-phosphonooxybutyrate + H+ + NADH | cytosol | - | 469605.3.peg.620 | -
AMOPBHL: 4-hydroxythreonine-4-phosphate dehydrogenase | 2-Amino-3-oxo-4-phosphonooxybutyrate + H+ => 3-Amino-2-oxopropyl phosphate + CO2 | cytosol | - | - | -
PLPS: Pyridoxine biosynthesis glutamine amidotransferase | Glyceraldehyde 3-phosphate + L-glutamine + D-ribulose 5-phosphate(2-) => L-glutamate(1-) + 3 H2O + H+ + phosphate + Pyridoxal 5-phosphate | cytosol | - | 469605.3.peg.1565 | -
PYDAMK: Pyridoxamine Kinase | ATP + Pyridoxamine => ADP + H+ + Pyridoxamine 5-phosphate | cytosol | 2.7.1.35 | 469605.3.peg.1677 | -
PYDXK: Pyridoxal Kinase | ATP + Pyridoxal => ADP + H+ + Pyridoxal 5-phosphate | cytosol | 2.7.1.35 | 469605.3.peg.1677 | -
PYDXNK: Pyridoxine Kinase | ATP + Pyridoxine => ADP + H+ + Pyridoxine 5-phosphate | cytosol | 2.7.1.35 | 469605.3.peg.1677 | -

Genes: 469605.3.peg.626, 469605.3.peg.620, 469605.3.peg.1565, 469605.3.peg.1677